Mycoplasmoidaceae_MAG_04_testmultiplegenomes (TheMEMOLab/SalmonMicrobialGenomeAtlas_SMGA): Pentose phosphate pathway
Organism: an organism or community that the file does not name
9 reactions and 11 genes.

1. 2-Deoxy-D-ribose-5-phosphate acetaldehyde-lyase (DRPAr)
   2-deoxy-D-ribose 5-phosphate(2-) ⇌ Acetaldehyde + Glyceraldehyde 3-phosphate  (cytosol)
   Genes: Mycoplasmoidaceae_MAG_04__testmultiplegenomes.RAST.CDS.167

2. Transketolase (TKT1), EC 2.2.1.1
   alpha-D-Ribose 5-phosphate + D-xylulose 5-phosphate(2-) ⇌ Glyceraldehyde 3-phosphate + Sedoheptulose 7-phosphate  (cytosol)
   Genes: Mycoplasmoidaceae_MAG_04__testmultiplegenomes.RAST.CDS.914

3. Transketolase (TKT2), EC 2.2.1.1
   D-Erythrose 4-phosphate + D-xylulose 5-phosphate(2-) ⇌ D-Fructose 6-phosphate + Glyceraldehyde 3-phosphate  (cytosol)
   Genes: Mycoplasmoidaceae_MAG_04__testmultiplegenomes.RAST.CDS.914

4. ATPSedoheptulose 7-phosphate 1-phosphotransferase (PFK_3), EC 2.7.1, 2.7.1.11
   ATP + Sedoheptulose 7-phosphate → ADP + proton + Sedoheptulose 1,7-bisphosphate  (cytosol)
   Genes: Mycoplasmoidaceae_MAG_04__testmultiplegenomes.RAST.CDS.946 or Mycoplasmoidaceae_MAG_04__testmultiplegenomes.RAST.CDS.945

5. Sedoheptulose 1,7-bisphosphate D-glyceraldehyde-3-phosphate-lyase (FBA3), EC 4.1.2, 4.1.2.13
   Sedoheptulose 1,7-bisphosphate ⇌ Dihydroxyacetone phosphate + D-Erythrose 4-phosphate  (cytosol)
   Genes: Mycoplasmoidaceae_MAG_04__testmultiplegenomes.RAST.CDS.832 or Mycoplasmoidaceae_MAG_04__testmultiplegenomes.RAST.CDS.833

6. Phosphopentomutase (PPM), EC 5.4.2, 5.4.2.2, 5.4.2.7
   alpha-D-Ribose 1-phosphate ⇌ alpha-D-Ribose 5-phosphate  (cytosol)
   Genes: Mycoplasmoidaceae_MAG_04__testmultiplegenomes.RAST.CDS.288 or Mycoplasmoidaceae_MAG_04__testmultiplegenomes.RAST.CDS.287

7. Phosphoribosylpyrophosphate Synthetase (PRPPS), EC 2.7.6.1
   ATP + alpha-D-Ribose 5-phosphate ⇌ AMP + proton + 5-Phospho-alpha-D-ribose 1-diphosphate  (cytosol)
   Genes: Mycoplasmoidaceae_MAG_04__testmultiplegenomes.RAST.CDS.368

8. Ribose-5-Phosphate Isomerase (RPI), EC 5.3.1.6
   alpha-D-Ribose 5-phosphate ⇌ D-ribulose 5-phosphate(2-)  (cytosol)
   Genes: Mycoplasmoidaceae_MAG_04__testmultiplegenomes.RAST.CDS.770

9. Ribulose 5-Phosphate 3-Epimerase (RPE), EC 5.1.3.1
   D-ribulose 5-phosphate(2-) ⇌ D-xylulose 5-phosphate(2-)  (cytosol)
   Genes: Mycoplasmoidaceae_MAG_04__testmultiplegenomes.RAST.CDS.785

Genes: Mycoplasmoidaceae_MAG_04__testmultiplegenomes.RAST.CDS.167, Mycoplasmoidaceae_MAG_04__testmultiplegenomes.RAST.CDS.832, Mycoplasmoidaceae_MAG_04__testmultiplegenomes.RAST.CDS.833, Mycoplasmoidaceae_MAG_04__testmultiplegenomes.RAST.CDS.946, Mycoplasmoidaceae_MAG_04__testmultiplegenomes.RAST.CDS.945, Mycoplasmoidaceae_MAG_04__testmultiplegenomes.RAST.CDS.288, Mycoplasmoidaceae_MAG_04__testmultiplegenomes.RAST.CDS.287, Mycoplasmoidaceae_MAG_04__testmultiplegenomes.RAST.CDS.368, Mycoplasmoidaceae_MAG_04__testmultiplegenomes.RAST.CDS.785, Mycoplasmoidaceae_MAG_04__testmultiplegenomes.RAST.CDS.770, Mycoplasmoidaceae_MAG_04__testmultiplegenomes.RAST.CDS.914